AGORA2 Vibrio parahaemolyticus v110: Butanoate metabolism
Organism: Vibrio parahaemolyticus v110
7 reactions and 12 genes.

- (S)-3-hydroxybutanoyl-CoA(4-) <-> (R)-3-hydroxybutanoyl-CoA(4-) in the cytosol. (S)-3-Hydroxybutanoyl-coa[c] 3-epimerase (EC 5.1.2.3), encoded by I605_RS0105000 or I605_RS0105000.
- R R 2 3 Butanediol + NAD+ <-> (R)-Acetoin + H+ + NADH in the cytosol. R R butanediol dehydrogenase (EC 1.1.1.4), encoded by I605_RS0111245 or I605_RS0122410.
- Hydroxymethylglutaryl-CoA -> Acetoacetate + Acetyl-CoA in the cytosol. Hydroxymethylglutaryl-CoA lyase (EC 4.1.3.4), encoded by WP_023623654.1 or I605_RS0109505.
- (S,S)-2,3-Butanediol + NAD+ <-> (S)-Acetoin + H+ + NADH in the cytosol. (S,S)-Butane-2,3-diol:NAD+ oxidoreductase (EC 1.1.1.76), encoded by I605_RS0111245 or I605_RS0122410.
- H2O + NAD+ + Succinic semialdehyde <-> 2 H+ + NADH + Succinate in the cytosol. succinate-semialdehyde dehydrogenase (NAD), reversible (EC 1.2.1.16, 1.2.1.24), encoded by WP_023624364.1 or WP_023623650.1.
- crotonoyl-CoA(4-) + H+ + NADH <-> Butanoyl-CoA + NAD+ in the cytosol. acyl-CoA dehydrogenase (butanoyl-CoA) (EC 1.3.8.1), encoded by I605_RS0113945.
- Butanoyl-CoA + FAD -> crotonoyl-CoA(4-) + FADH2 in the cytosol. acyl-CoA dehydrogenase (butanoyl-CoA), encoded by I605_RS0109485 or WP_023624361.1 or I605_RS0119655 or WP_023623653.1.